Anoxybacillus_SEED_model (itsamit/GCM): Phenylpropanoid biosynthesis
Organism: an organism or community that the file does not name
4 reactions and 1 gene.
The model file names no subsystems; reactions are grouped by the subsystem or pathway that their identifiers have in BiGG, VMH, KEGG or MetaCyc, so a group may be only a fragment of its pathway.

1. sinapoyl aldehyde:NAD oxidoreductase, EC 1.2.1.68
   H2O + NAD + Sinapaldehyde <-> NADH + 2 H+ + Sinapate  (cytosol_0)
   Genes: fig|6666666.1000596.peg.2380

2. sinapoyl aldehyde:NADP oxidoreductase, EC 1.2.1.68
   H2O + NADP + Sinapaldehyde <-> NADPH + 2 H+ + Sinapate  (cytosol_0)
   Genes: fig|6666666.1000596.peg.2380

3. Coniferyl aldehyde:NAD oxidoreductase, EC 1.2.1.68
   H2O + NAD + Ferulaldehyde <-> NADH + 2 H+ + Ferulate  (cytosol_0)
   Genes: fig|6666666.1000596.peg.2380

4. Coniferyl aldehyde:NADP oxidoreductase, EC 1.2.1.68
   H2O + NADP + Ferulaldehyde <-> NADPH + 2 H+ + Ferulate  (cytosol_0)
   Genes: fig|6666666.1000596.peg.2380